One subsystem of Path2Models BMID000000141298, a genome-scale metabolic model of Prochlorococcus marinus (strain MIT 9215): 2 reactions and 1 gene.
The model assigns no subsystems; reactions are grouped by the KEGG pathway of their KEGG reaction, so a group may be only a fragment of its pathway. Arrows are two-way because the pipeline did not curate directions.

1. Glutathione: 15-HPETE oxidoreductase, EC 1.11.1.9
   15(S)-HPETE(1-) + 2 glutathione ⇌ glutathione disulfide(2-) + H2O + 15(S)-HETE(1-)  (intracellular)
   Genes: P9215_11241

2. Glutathione: 5-HPETE oxidoreductase, EC 1.11.1.9
   2 glutathione + 5(S)-HPTE ⇌ glutathione disulfide(2-) + H2O + 5-hydroxy-6E,8Z,11Z,14Z-icosatetraenoate  (intracellular)
   Genes: P9215_11241

Subsystem: Arachidonic acid metabolism